A KEGG organism pathway
Organism: Burkholderia glumae BGR1 (Prokaryotes > Bacteria > Betaproteobacteria > Burkholderia) (part 1 of 3)
The steps and any description are KEGG's general ones. This genome's genes are matched to them by orthology.

Reaction sequence 1
1) Pyruvate <=> (S)-2-Acetolactate. (S)-2-Acetolactate + CO2 <=> 2 Pyruvate (R00226, EC 2.2.1.6). Catalysed by acetolactate synthase I/II/III large subunit: bglu_1g00980, bglu_1g26080, bglu_2g00690, bglu_2g17020; acetolactate synthase I/III small subunit: bglu_1g26070.
2) (S)-2-Acetolactate <=> 3-Hydroxy-3-methyl-2-oxobutanoic acid (R05071, EC 1.1.1.86). Catalysed by ketol-acid reductoisomerase: bglu_1g26060.
3) 3-Hydroxy-3-methyl-2-oxobutanoic acid <=> (R)-2,3-Dihydroxy-3-methylbutanoate. (R)-2,3-Dihydroxy-3-methylbutanoate + NADP+ <=> 3-Hydroxy-3-methyl-2-oxobutanoic acid + NADPH + H+ (R04440, EC 1.1.1.86). Catalysed by ketol-acid reductoisomerase: bglu_1g26060.
- Alternative to steps 2-3: (S)-2-Acetolactate => (R)-2,3-Dihydroxy-3-methylbutanoate. (R)-2,3-Dihydroxy-3-methylbutanoate + NADP+ <=> (S)-2-Acetolactate + NADPH + H+ (R04439, EC 1.1.1.86). Catalysed by ketol-acid reductoisomerase: bglu_1g26060.
4) (R)-2,3-Dihydroxy-3-methylbutanoate <=> 3-Methyl-2-oxobutanoic acid. (R)-2,3-Dihydroxy-3-methylbutanoate <=> 3-Methyl-2-oxobutanoic acid + H2O (R04441, EC 4.2.1.9). Catalysed by dihydroxy-acid dehydratase: bglu_1g13630, bglu_2g19750.
5) 3-Methyl-2-oxobutanoic acid <=> L-Valine. L-Valine + 2-Oxoglutarate <=> 3-Methyl-2-oxobutanoic acid + L-Glutamate (R01214, EC 2.6.1.42). Catalysed by branched-chain amino acid aminotransferase: bglu_1g21390, bglu_2g02740, bglu_2g03260, bglu_2g05740.
6) New starting compound: 2-Oxobutanoate <=> (S)-2-Aceto-2-hydroxybutanoate. Pyruvate + 2-Oxobutanoate <=> (S)-2-Aceto-2-hydroxybutanoate + CO2 (R08648, EC 2.2.1.6). Catalysed by acetolactate synthase I/II/III large subunit: bglu_1g00980, bglu_1g26080, bglu_2g00690, bglu_2g17020; acetolactate synthase I/III small subunit: bglu_1g26070.
7) (S)-2-Aceto-2-hydroxybutanoate <=> (R)-3-Hydroxy-3-methyl-2-oxopentanoate (R05069, EC 1.1.1.86). Catalysed by ketol-acid reductoisomerase: bglu_1g26060.
8) (R)-3-Hydroxy-3-methyl-2-oxopentanoate <=> (R)-2,3-Dihydroxy-3-methylpentanoate. (R)-2,3-Dihydroxy-3-methylpentanoate + NADP+ <=> (R)-3-Hydroxy-3-methyl-2-oxopentanoate + NADPH + H+ (R05068, EC 1.1.1.86). Catalysed by ketol-acid reductoisomerase: bglu_1g26060.
9) (R)-2,3-Dihydroxy-3-methylpentanoate <=> (S)-3-Methyl-2-oxopentanoic acid. (R)-2,3-Dihydroxy-3-methylpentanoate <=> (S)-3-Methyl-2-oxopentanoic acid + H2O (R05070, EC 4.2.1.9). Catalysed by dihydroxy-acid dehydratase: bglu_1g13630, bglu_2g19750.
10) (S)-3-Methyl-2-oxopentanoic acid <=> L-Isoleucine. L-Isoleucine + 2-Oxoglutarate <=> (S)-3-Methyl-2-oxopentanoic acid + L-Glutamate (R02199, EC 2.6.1.42). Catalysed by branched-chain amino acid aminotransferase: bglu_1g21390, bglu_2g02740, bglu_2g03260, bglu_2g05740.

Reaction sequence 2
1) 5-Phospho-alpha-D-ribose 1-diphosphate <=> 1-(5-Phospho-D-ribosyl)-ATP. 1-(5-Phospho-D-ribosyl)-ATP + Diphosphate <=> ATP + 5-Phospho-alpha-D-ribose 1-diphosphate (R01071, EC 2.4.2.17). Catalysed by ATP phosphoribosyltransferase: bglu_1g03300; ATP phosphoribosyltransferase regulatory subunit: bglu_1g14600.
2) 1-(5-Phospho-D-ribosyl)-ATP <=> Phosphoribosyl-AMP. 1-(5-Phospho-D-ribosyl)-ATP + H2O <=> Phosphoribosyl-AMP + Diphosphate (R04035, EC 3.6.1.31). Catalysed by phosphoribosyl-ATP pyrophosphohydrolase: bglu_1g03390.
3) Phosphoribosyl-AMP <=> 5-(5-Phospho-D-ribosylaminoformimino)-1-(5-phosphoribosyl)-imidazole-4-carboxamide. Phosphoribosyl-AMP + H2O <=> 5-(5-Phospho-D-ribosylaminoformimino)-1-(5-phosphoribosyl)-imidazole-4-carboxamide (R04037, EC 3.5.4.19). Catalysed by phosphoribosyl-AMP cyclohydrolase: bglu_1g03380.
4) 5-(5-Phospho-D-ribosylaminoformimino)-1-(5-phosphoribosyl)-imidazole-4-carboxamide <=> N-(5'-Phospho-D-1'-ribulosylformimino)-5-amino-1-(5''-phospho-D-ribosyl)-4-imidazolecarboxamide (R04640, EC 5.3.1.16). Catalysed by phosphoribosylformimino-5-aminoimidazole carboxamide ribotide isomerase: bglu_1g03360.
5) N-(5'-Phospho-D-1'-ribulosylformimino)-5-amino-1-(5''-phospho-D-ribosyl)-4-imidazolecarboxamide <=> D-erythro-1-(Imidazol-4-yl)glycerol 3-phosphate. N-(5'-Phospho-D-1'-ribulosylformimino)-5-amino-1-(5''-phospho-D-ribosyl)-4-imidazolecarboxamide + L-Glutamine <=> D-erythro-1-(Imidazol-4-yl)glycerol 3-phosphate + 1-(5'-Phosphoribosyl)-5-amino-4-imidazolecarboxamide + L-Glutamate (R04558, EC 4.3.2.10). Catalysed by imidazole glycerol-phosphate synthase subunit HisF: bglu_1g03370; imidazole glycerol-phosphate synthase subunit HisH: bglu_1g03350.
6) D-erythro-1-(Imidazol-4-yl)glycerol 3-phosphate <=> 3-(Imidazol-4-yl)-2-oxopropyl phosphate. D-erythro-1-(Imidazol-4-yl)glycerol 3-phosphate <=> 3-(Imidazol-4-yl)-2-oxopropyl phosphate + H2O (R03457, EC 4.2.1.19). Catalysed by imidazoleglycerol-phosphate dehydratase: bglu_1g03330.
7) 3-(Imidazol-4-yl)-2-oxopropyl phosphate <=> L-Histidinol phosphate. L-Histidinol phosphate + 2-Oxoglutarate <=> 3-(Imidazol-4-yl)-2-oxopropyl phosphate + L-Glutamate (R03243, EC 2.6.1.9). Catalysed by histidinol-phosphate aminotransferase: bglu_1g03320, bglu_1g31350.
8) L-Histidinol phosphate <=> L-Histidinol. L-Histidinol phosphate + H2O <=> L-Histidinol + Orthophosphate (R03013, EC 3.1.3.15). Catalysed by histidinol-phosphatase: bglu_1g06410, bglu_1g11050.
9) L-Histidinol <=> L-Histidinal. L-Histidinol + NAD+ <=> L-Histidinal + NADH + H+ (R03012, EC 1.1.1.23). Catalysed by histidinol dehydrogenase: bglu_1g03310.
10) L-Histidinal <=> L-Histidine. L-Histidinal + H2O + NAD+ <=> L-Histidine + NADH + H+ (R01163, EC 1.1.1.23). Catalysed by histidinol dehydrogenase: bglu_1g03310.

Reaction sequence 3
1) L-Glutamate <=> L-Glutamyl-tRNA(Glu). tRNA(Glu) + L-Glutamate + ATP <=> L-Glutamyl-tRNA(Glu) + Diphosphate + AMP (R05578, EC 6.1.1.17). Catalysed by glutamyl-tRNA synthetase: bglu_1g12360.
2) L-Glutamyl-tRNA(Glu) <=> (S)-4-Amino-5-oxopentanoate. L-Glutamyl-tRNA(Glu) + NADPH + H+ <=> (S)-4-Amino-5-oxopentanoate + tRNA(Glu) + NADP+ (R04109, EC 1.2.1.70). Catalysed by glutamyl-tRNA reductase: bglu_1g04210.
3) (S)-4-Amino-5-oxopentanoate <=> 5-Aminolevulinate. 5-Aminolevulinate <=> (S)-4-Amino-5-oxopentanoate (R02272, EC 5.4.3.8). Catalysed by glutamate-1-semialdehyde 2,1-aminomutase: bglu_1g08010.
4) 5-Aminolevulinate <=> Porphobilinogen. 2 5-Aminolevulinate <=> Porphobilinogen + 2 H2O (R00036, EC 4.2.1.24). Catalysed by porphobilinogen synthase: bglu_1g02880.
5) Porphobilinogen <=> Hydroxymethylbilane. 4 Porphobilinogen + H2O <=> Hydroxymethylbilane + 4 Ammonia (R00084, EC 2.5.1.61). Catalysed by hydroxymethylbilane synthase: bglu_1g27930.
6) Hydroxymethylbilane <=> Uroporphyrinogen III. Hydroxymethylbilane <=> Uroporphyrinogen III + H2O (R03165, EC 4.2.1.75). Catalysed by uroporphyrinogen III methyltransferase / synthase: bglu_1g27920.
7) Uroporphyrinogen III <=> Coproporphyrinogen III. Uroporphyrinogen III <=> Coproporphyrinogen III + 4 CO2 (R03197, EC 4.1.1.37). Catalysed by uroporphyrinogen decarboxylase: bglu_1g00820.
8) Coproporphyrinogen III <=> Protoporphyrinogen IX. Coproporphyrinogen III + Oxygen <=> Protoporphyrinogen IX + 2 CO2 + 2 H2O (R03220, EC 1.3.3.3). Catalysed by coproporphyrinogen III oxidase: bglu_1g26370. Alternatively: Coproporphyrinogen III + 2 S-Adenosyl-L-methionine <=> Protoporphyrinogen IX + 2 CO2 + 2 L-Methionine + 2 5'-Deoxyadenosine (R06895, EC 1.3.98.3). Catalysed by oxygen-independent coproporphyrinogen III oxidase: bglu_1g07680.
9) Protoporphyrinogen IX => Protoporphyrin. Protoporphyrinogen IX + 3 Acceptor <=> Protoporphyrin + 3 Reduced acceptor (R12605, EC 1.3.99.-). Catalysed by protoporphyrinogen IX oxidase: bglu_1g05500.
10) Protoporphyrin <=> Heme. Protoporphyrin + Fe2+ <=> Heme + 2 H+ (R00310, EC 4.98.1.1). Catalysed by protoporphyrin/coproporphyrin ferrochelatase: bglu_1g06300.

Reaction sequence 4
1) Chorismate <=> 4-Hydroxybenzoate. 4-Hydroxybenzoate + Pyruvate <=> Chorismate (R01302, EC 4.1.3.40). Catalysed by chorismate lyase: bglu_1g26810.
2) 4-Hydroxybenzoate + all-trans-Polyprenyl diphosphate <=> 4-Hydroxy-3-polyprenylbenzoate. all-trans-Polyprenyl diphosphate + 4-Hydroxybenzoate <=> 4-Hydroxy-3-polyprenylbenzoate + Diphosphate (R05000, EC 2.5.1.39). Catalysed by 4-hydroxybenzoate polyprenyltransferase: bglu_1g06120.
3) 4-Hydroxy-3-polyprenylbenzoate <=> 2-Polyprenylphenol. 2-Polyprenylphenol + CO2 <=> 4-Hydroxy-3-polyprenylbenzoate (R04985, EC 4.1.1.98). Catalysed by 4-hydroxy-3-polyprenylbenzoate decarboxylase: bglu_1g07890; flavin prenyltransferase: bglu_1g04170.
4) 2-Polyprenylphenol <=> 2-Polyprenyl-6-hydroxyphenol. 2-Polyprenylphenol + NADPH + H+ + Oxygen <=> 2-Polyprenyl-6-hydroxyphenol + NADP+ + H2O (R08768, EC 1.14.13.240). Catalysed by 2-polyprenylphenol 6-hydroxylase: bglu_1g04300.
5) 2-Polyprenyl-6-hydroxyphenol <=> 2-Polyprenyl-6-methoxyphenol. 2-Polyprenyl-6-hydroxyphenol + S-Adenosyl-L-methionine <=> 2-Polyprenyl-6-methoxyphenol + S-Adenosyl-L-homocysteine (R08769, EC 2.1.1.222). Catalysed by 2-polyprenyl-6-hydroxyphenyl methylase / 3-demethylubiquinone-9 3-methyltransferase: bglu_1g08700.
6) 2-Polyprenyl-6-methoxyphenol <=> 2-Methoxy-6-all-trans-polyprenyl-1,4-benzoquinol. 2-Polyprenyl-6-methoxyphenol + Oxygen <=> 2-Methoxy-6-all-trans-polyprenyl-1,4-benzoquinol + H2O (R12658, EC 1.14.13.-). Catalysed by 2-octaprenyl-6-methoxyphenol hydroxylase: bglu_1g05840.
7) 2-Methoxy-6-all-trans-polyprenyl-1,4-benzoquinol <=> 5-Methoxy-2-methyl-3-(all-trans-polyprenyl)benzene-1,4-diol. S-Adenosyl-L-methionine + 2-Methoxy-6-all-trans-polyprenyl-1,4-benzoquinol <=> S-Adenosyl-L-homocysteine + 5-Methoxy-2-methyl-3-(all-trans-polyprenyl)benzene-1,4-diol (R09737, EC 2.1.1.201). Catalysed by demethylmenaquinone methyltransferase / 2-methoxy-6-polyprenyl-1,4-benzoquinol methylase: bglu_1g30830.
8) 5-Methoxy-2-methyl-3-(all-trans-polyprenyl)benzene-1,4-diol <=> 3-Demethylubiquinol. 5-Methoxy-2-methyl-3-(all-trans-polyprenyl)benzene-1,4-diol + Reduced acceptor + Oxygen <=> 3-Demethylubiquinol + Acceptor + H2O (R12067, EC 1.14.99.60). Catalysed by 3-demethoxyubiquinol 3-hydroxylase: bglu_1g04520.
9) 3-Demethylubiquinol <=> Ubiquinol. S-Adenosyl-L-methionine + 3-Demethylubiquinol <=> S-Adenosyl-L-homocysteine + Ubiquinol (R12657, EC 2.1.1.64). Catalysed by 2-polyprenyl-6-hydroxyphenyl methylase / 3-demethylubiquinone-9 3-methyltransferase: bglu_1g08700.

Reaction sequence 5
1) Chorismate <=> 4-Hydroxybenzoate. Reaction R01302 (bglu_1g26810), as in step 1 of reaction sequence 4.
2) 4-Hydroxybenzoate + all-trans-Polyprenyl diphosphate <=> 4-Hydroxy-3-polyprenylbenzoate. Reaction R05000 (bglu_1g06120), as in step 2 of reaction sequence 4.
3) 4-Hydroxy-3-polyprenylbenzoate <=> 2-Polyprenylphenol. Reaction R04985 (bglu_1g07890, bglu_1g04170), as in step 3 of reaction sequence 4.
4) 2-Polyprenylphenol <=> 2-Polyprenyl-6-hydroxyphenol. 2-Polyprenylphenol + Prephenate + Acceptor <=> 2-Polyprenyl-6-hydroxyphenol + Phenylpyruvate + CO2 + Reduced acceptor (R13439, EC 1.97.1.15). Catalysed by 2-(all-trans-polyprenyl)phenol 6-hydroxylase (prephenate) UbiU: bglu_2g17690; 2-(all-trans-polyprenyl)phenol 6-hydroxylase (prephenate) UbiV: bglu_2g17700.
5) 2-Polyprenyl-6-hydroxyphenol <=> 2-Polyprenyl-6-methoxyphenol. Reaction R08769 (bglu_1g08700), as in step 5 of reaction sequence 4.
6) 2-Polyprenyl-6-methoxyphenol <=> 2-Methoxy-6-all-trans-polyprenyl-1,4-benzoquinol. 2-Polyprenyl-6-methoxyphenol + Prephenate + Acceptor <=> 2-Methoxy-6-all-trans-polyprenyl-1,4-benzoquinol + Phenylpyruvate + CO2 + Reduced acceptor (R13440, EC 1.97.1.15). Catalysed by 2-(all-trans-polyprenyl)phenol 6-hydroxylase (prephenate) UbiU: bglu_2g17690; 2-(all-trans-polyprenyl)phenol 6-hydroxylase (prephenate) UbiV: bglu_2g17700.
7) 2-Methoxy-6-all-trans-polyprenyl-1,4-benzoquinol <=> 5-Methoxy-2-methyl-3-(all-trans-polyprenyl)benzene-1,4-diol. Reaction R09737 (bglu_1g30830), as in step 7 of reaction sequence 4.
8) 5-Methoxy-2-methyl-3-(all-trans-polyprenyl)benzene-1,4-diol <=> 3-Demethylubiquinol. 5-Methoxy-2-methyl-3-(all-trans-polyprenyl)benzene-1,4-diol + Prephenate + Acceptor <=> 3-Demethylubiquinol + Phenylpyruvate + CO2 + Reduced acceptor (R13441, EC 1.97.1.15). Catalysed by 2-(all-trans-polyprenyl)phenol 6-hydroxylase (prephenate) UbiU: bglu_2g17690; 2-(all-trans-polyprenyl)phenol 6-hydroxylase (prephenate) UbiV: bglu_2g17700.
9) 3-Demethylubiquinol <=> Ubiquinol. Reaction R12657 (bglu_1g08700), as in step 9 of reaction sequence 4.

Reaction sequence 6
1) Phosphoenolpyruvate + D-Erythrose 4-phosphate <=> 2-Dehydro-3-deoxy-D-arabino-heptonate 7-phosphate. Phosphoenolpyruvate + D-Erythrose 4-phosphate + H2O <=> 2-Dehydro-3-deoxy-D-arabino-heptonate 7-phosphate + Orthophosphate (R01826, EC 2.5.1.54). Catalysed by 3-deoxy-7-phosphoheptulonate synthase: bglu_1g06220, bglu_2g09310, bglu_2g11470, bglu_2g20130.
2) 2-Dehydro-3-deoxy-D-arabino-heptonate 7-phosphate <=> 3-Dehydroquinate. 2-Dehydro-3-deoxy-D-arabino-heptonate 7-phosphate <=> 3-Dehydroquinate + Orthophosphate (R03083, EC 4.2.3.4). Catalysed by 3-dehydroquinate synthase: bglu_1g03040.
3) 3-Dehydroquinate <=> 3-Dehydroshikimate. 3-Dehydroquinate <=> 3-Dehydroshikimate + H2O (R03084, EC 4.2.1.10). Catalysed by 3-dehydroquinate dehydratase II: bglu_1g05080, bglu_2g03860.
4) 3-Dehydroshikimate <=> Shikimate. Shikimate + NADP+ <=> 3-Dehydroshikimate + NADPH + H+ (R02413, EC 1.1.1.25). Catalysed by shikimate dehydrogenase: bglu_1g05140, bglu_2g09580.
5) Shikimate <=> Shikimate 3-phosphate. ATP + Shikimate <=> ADP + Shikimate 3-phosphate (R02412, EC 2.7.1.71). Catalysed by shikimate kinase: bglu_1g03030, bglu_2g20020.
6) Shikimate 3-phosphate <=> 5-O-(1-Carboxyvinyl)-3-phosphoshikimate. Phosphoenolpyruvate + Shikimate 3-phosphate <=> Orthophosphate + 5-O-(1-Carboxyvinyl)-3-phosphoshikimate (R03460, EC 2.5.1.19). Catalysed by 3-phosphoshikimate 1-carboxyvinyltransferase: bglu_1g08780, bglu_2g08950.
7) 5-O-(1-Carboxyvinyl)-3-phosphoshikimate <=> Chorismate. 5-O-(1-Carboxyvinyl)-3-phosphoshikimate <=> Chorismate + Orthophosphate (R01714, EC 4.2.3.5). Catalysed by chorismate synthase: bglu_1g21620.

Reaction sequence 7
1) Chorismate <=> Anthranilate. Chorismate + Ammonia <=> Anthranilate + Pyruvate + H2O (R00985, EC 4.1.3.27). Catalysed by anthranilate synthase component I: bglu_1g04400, bglu_2g11450; anthranilate synthase component II: bglu_1g04380, bglu_2g11440. Alternatively: Chorismate + L-Glutamine <=> Anthranilate + Pyruvate + L-Glutamate (R00986, EC 4.1.3.27). Catalysed by anthranilate synthase component I: bglu_1g04400, bglu_2g11450; anthranilate synthase component II: bglu_1g04380, bglu_2g11440.
2) Anthranilate <=> N-(5-Phospho-D-ribosyl)anthranilate. N-(5-Phospho-D-ribosyl)anthranilate + Diphosphate <=> Anthranilate + 5-Phospho-alpha-D-ribose 1-diphosphate (R01073, EC 2.4.2.18). Catalysed by anthranilate phosphoribosyltransferase: bglu_1g04370.
3) N-(5-Phospho-D-ribosyl)anthranilate <=> 1-(2-Carboxyphenylamino)-1-deoxy-D-ribulose 5-phosphate (R03509, EC 5.3.1.24). Catalysed by phosphoribosylanthranilate isomerase: bglu_2g08410.
4) 1-(2-Carboxyphenylamino)-1-deoxy-D-ribulose 5-phosphate <=> Indoleglycerol phosphate. 1-(2-Carboxyphenylamino)-1-deoxy-D-ribulose 5-phosphate <=> Indoleglycerol phosphate + CO2 + H2O (R03508, EC 4.1.1.48). Catalysed by indole-3-glycerol phosphate synthase: bglu_1g04360.
5) Indoleglycerol phosphate <=> L-Tryptophan. L-Serine + Indoleglycerol phosphate <=> L-Tryptophan + D-Glyceraldehyde 3-phosphate + H2O (R02722, EC 4.2.1.20). Catalysed by tryptophan synthase alpha chain: bglu_2g08440; tryptophan synthase beta chain: bglu_2g08420.

Reaction sequence 8
1) Acetyl-CoA + Oxaloacetate <=> Citrate. Citrate + CoA <=> Acetyl-CoA + H2O + Oxaloacetate (R00351, EC 2.3.3.1, 2.3.3.5). Catalysed by citrate synthase: bglu_2g08280; 2-methylcitrate synthase: bglu_2g21700.
2) Citrate <=> cis-Aconitate. Citrate <=> cis-Aconitate + H2O (R01325, EC 4.2.1.3). Catalysed by aconitate hydratase 2 / 2-methylisocitrate dehydratase: bglu_2g14740; aconitate hydratase A / 2-methylisocitrate dehydratase: bglu_2g08170, bglu_2g19350.
3) cis-Aconitate <=> Isocitrate. Isocitrate <=> cis-Aconitate + H2O (R01900, EC 4.2.1.3). Catalysed by aconitate hydratase 2 / 2-methylisocitrate dehydratase: bglu_2g14740; aconitate hydratase A / 2-methylisocitrate dehydratase: bglu_2g08170, bglu_2g19350.
4) Isocitrate <=> Glyoxylate. Isocitrate <=> Succinate + Glyoxylate (R00479, EC 4.1.3.1). Catalysed by isocitrate/methylisocitrate lyase: bglu_1g12420.
5) Acetyl-CoA + Glyoxylate <=> (S)-Malate. (S)-Malate + CoA <=> Acetyl-CoA + H2O + Glyoxylate (R00472, EC 2.3.3.9). Catalysed by malate synthase: bglu_2g07500.
6) (S)-Malate <=> Oxaloacetate. (S)-Malate + NAD+ <=> Oxaloacetate + NADH + H+ (R00342, EC 1.1.1.37). Catalysed by malate dehydrogenase: bglu_2g08210.

Reaction sequence 9
1) L-Aspartate <=> 4-Phospho-L-aspartate. ATP + L-Aspartate <=> ADP + 4-Phospho-L-aspartate (R00480, EC 2.7.2.4). Catalysed by aspartate kinase: bglu_1g23580.
2) 4-Phospho-L-aspartate <=> L-Aspartate 4-semialdehyde. L-Aspartate 4-semialdehyde + Orthophosphate + NADP+ <=> 4-Phospho-L-aspartate + NADPH + H+ (R02291, EC 1.2.1.11). Catalysed by aspartate-semialdehyde dehydrogenase: bglu_2g08380.
3) L-Aspartate 4-semialdehyde <=> L-Homoserine. L-Homoserine + NAD+ <=> L-Aspartate 4-semialdehyde + NADH + H+ (R01773, EC 1.1.1.3). Catalysed by homoserine dehydrogenase: bglu_1g14150, bglu_2g03030. Alternatively: L-Homoserine + NADP+ <=> L-Aspartate 4-semialdehyde + NADPH + H+ (R01775, EC 1.1.1.3). Catalysed by homoserine dehydrogenase: bglu_1g14150, bglu_2g03030.
4) L-Homoserine <=> O-Phospho-L-homoserine. ATP + L-Homoserine <=> ADP + O-Phospho-L-homoserine (R01771, EC 2.7.1.39). Catalysed by homoserine kinase type II: bglu_2g16180.
5) O-Phospho-L-homoserine <=> L-Threonine. O-Phospho-L-homoserine + H2O <=> L-Threonine + Orthophosphate (R01466, EC 4.2.3.1). Catalysed by threonine synthase: bglu_1g14160.

Reaction sequence 10
1) L-Valine <=> 3-Methyl-2-oxobutanoic acid. Reaction R01214 (bglu_1g21390, bglu_2g02740, bglu_2g03260, bglu_2g05740), as in step 5 of reaction sequence 1.
2) 3-Methyl-2-oxobutanoic acid <=> 2-Dehydropantoate. 5,10-Methylenetetrahydrofolate + 3-Methyl-2-oxobutanoic acid + H2O <=> Tetrahydrofolate + 2-Dehydropantoate (R01226, EC 2.1.2.11). Catalysed by 3-methyl-2-oxobutanoate hydroxymethyltransferase: bglu_1g06370.
3) 2-Dehydropantoate <=> (R)-Pantoate. (R)-Pantoate + NADP+ <=> 2-Dehydropantoate + NADPH + H+ (R02472, EC 1.1.1.169). Catalysed by 2-dehydropantoate 2-reductase: bglu_1g29040, bglu_2g09540, bglu_2g14110.
4) New starting compound: L-Aspartate <=> beta-Alanine. L-Aspartate <=> beta-Alanine + CO2 (R00489, EC 4.1.1.11). Catalysed by aspartate 1-decarboxylase: bglu_1g28090.
5) (R)-Pantoate + beta-Alanine <=> Pantothenate. ATP + (R)-Pantoate + beta-Alanine <=> AMP + Diphosphate + Pantothenate (R02473, EC 6.3.2.1). Catalysed by pantoate--beta-alanine ligase: bglu_1g28080.

Reaction sequence 11
1) 3-Methyl-2-oxobutanoic acid + Acetyl-CoA <=> alpha-Isopropylmalate. alpha-Isopropylmalate + CoA <=> Acetyl-CoA + 3-Methyl-2-oxobutanoic acid + H2O (R01213, EC 2.3.3.13). Catalysed by 2-isopropylmalate synthase: bglu_1g26030, bglu_1g31420, bglu_2g10170, bglu_2g19420.
2) alpha-Isopropylmalate <=> (2R,3S)-3-Isopropylmalate. alpha-Isopropylmalate <=> 2-Isopropylmaleate + H2O (R03968, EC 4.2.1.33). Catalysed by 3-isopropylmalate/(R)-2-methylmalate dehydratase large subunit: bglu_2g08330; 3-isopropylmalate/(R)-2-methylmalate dehydratase small subunit: bglu_2g08350. Then: (2R,3S)-3-Isopropylmalate <=> 2-Isopropylmaleate + H2O (R04001, EC 4.2.1.33). Catalysed by 3-isopropylmalate/(R)-2-methylmalate dehydratase large subunit: bglu_2g08330; 3-isopropylmalate/(R)-2-methylmalate dehydratase small subunit: bglu_2g08350.
3) (2R,3S)-3-Isopropylmalate => 4-Methyl-2-oxopentanoate. (2R,3S)-3-Isopropylmalate + NAD+ <=> (2S)-2-Isopropyl-3-oxosuccinate + NADH + H+ (R04426, EC 1.1.1.85). Catalysed by 3-isopropylmalate dehydrogenase: bglu_2g08360. Then: 4-Methyl-2-oxopentanoate + CO2 <=> (2S)-2-Isopropyl-3-oxosuccinate (R01652). Non-enzymatic.

Reaction sequence 12
1) D-Glucose 1-phosphate <=> dTDP-glucose. dTTP + D-Glucose 1-phosphate <=> Diphosphate + dTDP-glucose (R02328, EC 2.7.7.24). Catalysed by glucose-1-phosphate thymidylyltransferase: bglu_1g07270.
2) dTDP-glucose <=> dTDP-4-oxo-6-deoxy-D-glucose. dTDP-glucose <=> dTDP-4-oxo-6-deoxy-D-glucose + H2O (R06513, EC 4.2.1.46). Catalysed by dTDP-glucose 4,6-dehydratase: bglu_1g07260.
3) dTDP-4-oxo-6-deoxy-D-glucose <=> dTDP-4-dehydro-beta-L-rhamnose (R06514, EC 5.1.3.13). Catalysed by dTDP-4-dehydrorhamnose 3,5-epimerase: bglu_1g07280.
4) dTDP-4-dehydro-beta-L-rhamnose <=> dTDP-L-rhamnose. dTDP-L-rhamnose + NADP+ <=> dTDP-4-dehydro-beta-L-rhamnose + NADPH + H+ (R02777, EC 1.1.1.133). Catalysed by dTDP-4-dehydrorhamnose reductase: bglu_1g07290, bglu_2g02980.

Reaction sequence 13
1) Chorismate <=> Prephenate (R01715, EC 5.4.99.5). Catalysed by chorismate mutase: bglu_1g08380; chorismate mutase / prephenate dehydratase: bglu_1g08760, bglu_2g20010.
2) Prephenate <=> Phenylpyruvate. Prephenate <=> Phenylpyruvate + H2O + CO2 (R01373, EC 4.2.1.51, 4.2.1.91). Catalysed by cyclohexadienyl dehydratase: bglu_1g00810; chorismate mutase / prephenate dehydratase: bglu_1g08760, bglu_2g20010.
3) Phenylpyruvate <=> L-Phenylalanine. L-Phenylalanine + 2-Oxoglutarate <=> Phenylpyruvate + L-Glutamate (R00694, EC 2.6.1.57, 2.6.1.9). Catalysed by histidinol-phosphate aminotransferase: bglu_1g03320, bglu_1g31350; aromatic-amino-acid transaminase: bglu_1g25550, bglu_2g12520.

Reaction sequence 14 (genes listed for only part of it)
1) GTP <=> 2,5-Diamino-6-(5-phospho-D-ribosylamino)pyrimidin-4(3H)-one. GTP + 4 H2O <=> Formate + 2,5-Diamino-6-(5-phospho-D-ribosylamino)pyrimidin-4(3H)-one + 2 Orthophosphate (R00425, EC 3.5.4.25). Catalysed by GTP cyclohydrolase II: bglu_2g06410, bglu_2g14580; 3,4-dihydroxy 2-butanone 4-phosphate synthase / GTP cyclohydrolase II: bglu_1g07940.
2) 2,5-Diamino-6-(5-phospho-D-ribosylamino)pyrimidin-4(3H)-one <=> 5-Amino-6-(5'-phosphoribosylamino)uracil. 2,5-Diamino-6-(5-phospho-D-ribosylamino)pyrimidin-4(3H)-one + H2O <=> 5-Amino-6-(5'-phosphoribosylamino)uracil + Ammonia (R03459, EC 3.5.4.26). Catalysed by diaminohydroxyphosphoribosylaminopyrimidine deaminase / 5-amino-6-(5-phosphoribosylamino)uracil reductase: bglu_1g08000, bglu_2g06440.
3) 5-Amino-6-(5'-phosphoribosylamino)uracil <=> 5-Amino-6-(5'-phospho-D-ribitylamino)uracil. 5-Amino-6-(5'-phospho-D-ribitylamino)uracil + NADP+ <=> 5-Amino-6-(5'-phosphoribosylamino)uracil + NADPH + H+ (R03458, EC 1.1.1.193). Catalysed by diaminohydroxyphosphoribosylaminopyrimidine deaminase / 5-amino-6-(5-phosphoribosylamino)uracil reductase: bglu_1g08000, bglu_2g06440.
4) 5-Amino-6-(5'-phospho-D-ribitylamino)uracil <=> 5-Amino-6-(1-D-ribitylamino)uracil. Reaction R07280. No gene is listed for this step.
5) New starting compound: D-Ribulose 5-phosphate <=> L-3,4-Dihydroxybutan-2-one 4-phosphate. D-Ribulose 5-phosphate <=> L-3,4-Dihydroxybutan-2-one 4-phosphate + Formate (R07281, EC 4.1.99.12). Catalysed by 3,4-dihydroxy 2-butanone 4-phosphate synthase / GTP cyclohydrolase II: bglu_1g07940.
6) 5-Amino-6-(1-D-ribitylamino)uracil + L-3,4-Dihydroxybutan-2-one 4-phosphate <=> 6,7-Dimethyl-8-(D-ribityl)lumazine. 5-Amino-6-(1-D-ribitylamino)uracil + L-3,4-Dihydroxybutan-2-one 4-phosphate <=> 6,7-Dimethyl-8-(D-ribityl)lumazine + 2 H2O + Orthophosphate (R04457, EC 2.5.1.78). Catalysed by 6,7-dimethyl-8-ribityllumazine synthase: bglu_1g07930, bglu_2g11360.
7) 6,7-Dimethyl-8-(D-ribityl)lumazine <=> Riboflavin. 2 6,7-Dimethyl-8-(D-ribityl)lumazine <=> Riboflavin + 5-Amino-6-(1-D-ribitylamino)uracil (R00066, EC 2.5.1.9). Catalysed by riboflavin synthase: bglu_1g07990.
8) Riboflavin <=> FMN. ATP + Riboflavin <=> ADP + FMN (R00549, EC 2.7.1.26). Catalysed by riboflavin kinase / FMN adenylyltransferase: bglu_1g28760.
9) FMN <=> FAD. ATP + FMN <=> Diphosphate + FAD (R00161, EC 2.7.7.2). Catalysed by riboflavin kinase / FMN adenylyltransferase: bglu_1g28760.

Reaction sequence 15 (genes listed for only part of it)
1) D-Glyceraldehyde 3-phosphate + Pyruvate <=> 1-Deoxy-D-xylulose 5-phosphate. Pyruvate + D-Glyceraldehyde 3-phosphate <=> 1-Deoxy-D-xylulose 5-phosphate + CO2 (R05636, EC 2.2.1.7). Catalysed by 1-deoxy-D-xylulose-5-phosphate synthase: bglu_1g10570, bglu_2g15940.
2) 1-Deoxy-D-xylulose 5-phosphate <=> 2-C-Methyl-D-erythritol 4-phosphate. 2-C-Methyl-D-erythritol 4-phosphate + NADP+ <=> 1-Deoxy-D-xylulose 5-phosphate + NADPH + H+ (R05688, EC 1.1.1.267). Catalysed by 1-deoxy-D-xylulose-5-phosphate reductoisomerase: bglu_1g12780.
3) 2-C-Methyl-D-erythritol 4-phosphate <=> 4-(Cytidine 5'-diphospho)-2-C-methyl-D-erythritol. 2-C-Methyl-D-erythritol 4-phosphate + CTP <=> 4-(Cytidine 5'-diphospho)-2-C-methyl-D-erythritol + Diphosphate (R05633, EC 2.7.7.60). Catalysed by 2-C-methyl-D-erythritol 4-phosphate cytidylyltransferase: bglu_1g13330.
4) 4-(Cytidine 5'-diphospho)-2-C-methyl-D-erythritol <=> 2-Phospho-4-(cytidine 5'-diphospho)-2-C-methyl-D-erythritol. 4-(Cytidine 5'-diphospho)-2-C-methyl-D-erythritol + ATP <=> 2-Phospho-4-(cytidine 5'-diphospho)-2-C-methyl-D-erythritol + ADP (R05634, EC 2.7.1.148). Catalysed by 4-diphosphocytidyl-2-C-methyl-D-erythritol kinase: bglu_1g31310.
5) 2-Phospho-4-(cytidine 5'-diphospho)-2-C-methyl-D-erythritol <=> 2-C-Methyl-D-erythritol 2,4-cyclodiphosphate. 2-Phospho-4-(cytidine 5'-diphospho)-2-C-methyl-D-erythritol <=> 2-C-Methyl-D-erythritol 2,4-cyclodiphosphate + CMP (R05637, EC 4.6.1.12). Catalysed by 2-C-methyl-D-erythritol 2,4-cyclodiphosphate synthase: bglu_1g13340.
6) 2-C-Methyl-D-erythritol 2,4-cyclodiphosphate <=> 1-Hydroxy-2-methyl-2-butenyl 4-diphosphate. 2-C-Methyl-D-erythritol 2,4-cyclodiphosphate + 2 Reduced ferredoxin <=> 1-Hydroxy-2-methyl-2-butenyl 4-diphosphate + H2O + 2 Oxidized ferredoxin (R08689, EC 1.17.7.1). Catalysed by (E)-4-hydroxy-3-methylbut-2-enyl-diphosphate synthase: bglu_1g14500. Alternatively: 1-Hydroxy-2-methyl-2-butenyl 4-diphosphate + H2O + Oxidized flavodoxin <=> 2-C-Methyl-D-erythritol 2,4-cyclodiphosphate + Reduced flavodoxin (R10859, EC 1.17.7.3). Catalysed by (E)-4-hydroxy-3-methylbut-2-enyl-diphosphate synthase: bglu_1g14500.
7) 1-Hydroxy-2-methyl-2-butenyl 4-diphosphate <=> Isopentenyl diphosphate. 1-Hydroxy-2-methyl-2-butenyl 4-diphosphate + 2 Reduced ferredoxin + 2 H+ <=> Isopentenyl diphosphate + 2 Oxidized ferredoxin + H2O (R05884, EC 1.17.7.4). Catalysed by 4-hydroxy-3-methylbut-2-en-1-yl diphosphate reductase: bglu_1g28650, bglu_2g22170.
8) Isopentenyl diphosphate <=> Dimethylallyl diphosphate. Reaction R01123. No gene is listed for this step.

Reaction sequence 16 (genes listed for only part of it)
1) L-Aspartate <=> 4-Phospho-L-aspartate. Reaction R00480 (bglu_1g23580), as in step 1 of reaction sequence 9.
2) 4-Phospho-L-aspartate <=> L-Aspartate 4-semialdehyde. Reaction R02291 (bglu_2g08380), as in step 2 of reaction sequence 9.
3) L-Aspartate 4-semialdehyde <=> (2S,4S)-4-Hydroxy-2,3,4,5-tetrahydrodipicolinate. L-Aspartate 4-semialdehyde + Pyruvate <=> (2S,4S)-4-Hydroxy-2,3,4,5-tetrahydrodipicolinate + H2O (R10147, EC 4.3.3.7). Catalysed by 4-hydroxy-tetrahydrodipicolinate synthase: bglu_1g10630, bglu_1g21800, bglu_1g24390, bglu_2g08880, bglu_2g15130, bglu_2g15200.
4) (2S,4S)-4-Hydroxy-2,3,4,5-tetrahydrodipicolinate <=> 2,3,4,5-Tetrahydrodipicolinate. 2,3,4,5-Tetrahydrodipicolinate + NAD+ + H2O <=> (2S,4S)-4-Hydroxy-2,3,4,5-tetrahydrodipicolinate + NADH + H+ (R04198, EC 1.17.1.8). Catalysed by 4-hydroxy-tetrahydrodipicolinate reductase: bglu_1g05430. Alternatively: 2,3,4,5-Tetrahydrodipicolinate + NADP+ + H2O <=> (2S,4S)-4-Hydroxy-2,3,4,5-tetrahydrodipicolinate + NADPH + H+ (R04199, EC 1.17.1.8). Catalysed by 4-hydroxy-tetrahydrodipicolinate reductase: bglu_1g05430.
5) 2,3,4,5-Tetrahydrodipicolinate <=> LL-2,6-Diaminoheptanedioate. Reaction R07613. No gene is listed for this step.
6) LL-2,6-Diaminoheptanedioate <=> meso-2,6-Diaminoheptanedioate (R02735, EC 5.1.1.7). Catalysed by diaminopimelate epimerase: bglu_1g33700.
7) meso-2,6-Diaminoheptanedioate <=> L-Lysine. meso-2,6-Diaminoheptanedioate <=> L-Lysine + CO2 (R00451, EC 4.1.1.20). Catalysed by diaminopimelate decarboxylase: bglu_1g02950.

Reaction sequence 17
1) Chorismate <=> 2-Amino-2-deoxyisochorismate. 2-Amino-2-deoxyisochorismate + L-Glutamate <=> Chorismate + L-Glutamine (R08956, EC 2.6.1.86). Catalysed by 2-amino-4-deoxychorismate synthase: bglu_2g09260.
2) 2-Amino-2-deoxyisochorismate <=> (5S,6S)-6-Amino-5-hydroxycyclohexa-1,3-diene-1-carboxylate. 2-Amino-2-deoxyisochorismate + H2O <=> (5S,6S)-6-Amino-5-hydroxycyclohexa-1,3-diene-1-carboxylate + Pyruvate (R11463, EC 3.3.2.15). Catalysed by trans-2,3-dihydro-3-hydroxyanthranilic acid synthase: bglu_2g09250.

Name of this pathway: Biosynthesis of secondary metabolites - Burkholderia glumae BGR1
KEGG pathway bgl01110
Class: Pathway map
